SRR9219960.asm1 (Gibbons-Lab/2021_microbiome_course_data): Glycerophospholipid metabolism
Organism: an organism or community that the file does not name
91 reactions and 17 genes.
The model file names no subsystems; reactions are grouped by the subsystem or pathway that their identifiers have in BiGG, VMH, KEGG or MetaCyc, so a group may be only a fragment of its pathway.

reaction | equation | compartment | EC | gene rule | PMID
2AGPEAT120: 2-acyl-glycerophospho-ethanolamine acyltransferase (n-C12:0) | 2-Acyl-sn-glycero-3-phosphoethanolamine (n-C12:0) + ATP + Dodecanoate (n-C12:0) → AMP + Phosphatidylethanolamine (didodecanoyl, n-C12:0) + Diphosphate | cytosol | - | - | -
ACPPAT120: Acyl-(acyl carrier protein):phosphate acyltransferase (C12:0) | Dodecanoyl-ACP (n-C12:0ACP) + H+ + Phosphate → Acyl carrier protein + Dodecanoly-phosphate (n-C12:0) | cytosol | - | k141_190_39 or (k141_190_39 and k141_190_40) | -
APG3PAT120: Acyl-phosphate:glycerol-3-phosphate acyltransferase (C12:0) | Dodecanoly-phosphate (n-C12:0) + Glycerol 3-phosphate → 1-dodecanoyl-sn-glycerol 3-phosphate + H+ + Phosphate | cytosol | - | k141_19_41 | -
AGPAT120: 1-tetradecanoyl-sn-glycerol 3-phosphate O-acyltransferase (n-C12:0) | 1-dodecanoyl-sn-glycerol 3-phosphate + Dodecanoyl-ACP (n-C12:0ACP) → Acyl carrier protein + 1,2-didodecanoyl-sn-glycerol 3-phosphate | cytosol | 2.3.1.51 | - | -
DASYN120: CDP-diacylglycerol synthetase (n-C12:0) | CTP + H+ + 1,2-didodecanoyl-sn-glycerol 3-phosphate → CDP-1,2-didodecanoylglycerol + Diphosphate | cytosol | 2.7.7.41 | k141_126_27 or k141_156_31 | -
PGSA120: Phosphatidylglycerol synthase (n-C12:0) | CDP-1,2-didodecanoylglycerol + Glycerol 3-phosphate → CMP + H+ + Phosphatidylglycerophosphate (didodecanoyl, n-C12:0) | cytosol | 2.7.8.5 | k141_149_36 or k141_98_1 | -
PGPP120: Phosphatidylglycerol phosphate phosphatase (n-C14:0) | H2O + Phosphatidylglycerophosphate (didodecanoyl, n-C12:0) → Phosphatidylglycerol (didodecanoyl, n-C12:0) + Phosphate | cytosol | 3.1.3.27 | - | -
ACPPAT141: Acyl-(acyl carrier protein):phosphate acyltransferase (C14:1) | H+ + Phosphate + Cis-tetradec-7-enoyl-[acyl-carrier protein] (n-C14:1) → Acyl carrier protein + Tetradecanoyl-phosphate (n-C14:1) | cytosol | - | k141_190_39 or (k141_190_39 and k141_190_40) | -
APG3PAT141: Acyl-phosphate:glycerol-3-phosphate acyltransferase (C14:1) | Glycerol 3-phosphate + Tetradecanoyl-phosphate (n-C14:1) → 1-tetradec-7-enoyl-sn-glycerol 3-phosphate + H+ + Phosphate | cytosol | - | k141_19_41 | -
AGPAT141: 1-tetradec-7-enoyl-sn-glycerol 3-phosphate O-acyltransferase (n-C14:1) | 1-tetradec-7-enoyl-sn-glycerol 3-phosphate + Cis-tetradec-7-enoyl-[acyl-carrier protein] (n-C14:1) → Acyl carrier protein + 1,2-ditetradec-7-enoyl-sn-glycerol 3-phosphate | cytosol | 2.3.1.51 | - | -
DASYN141: CDP-diacylglycerol synthetase (n-C14:1) | CTP + H+ + 1,2-ditetradec-7-enoyl-sn-glycerol 3-phosphate → CDP-1,2-ditetradec-7-enoylglycerol + Diphosphate | cytosol | 2.7.7.41 | k141_126_27 | -
PGSA141: Phosphatidylglycerol synthase (n-C14:1) | CDP-1,2-ditetradec-7-enoylglycerol + Glycerol 3-phosphate → CMP + H+ + Phosphatidylglycerophosphate (ditetradec-7-enoyl, n-C14:1) | cytosol | - | k141_149_36 or k141_98_1 | -
PGPP141: Phosphatidylglycerol phosphate phosphatase (n-C14:1) | H2O + Phosphatidylglycerophosphate (ditetradec-7-enoyl, n-C14:1) → Phosphatidylglycerol (ditetradec-7-enoyl, n-C14:1) + Phosphate | cytosol | - | - | -
ACPPAT161: Acyl-(acyl carrier protein):phosphate acyltransferase (C16:1) | H+ + Cis-hexadec-9-enoyl-[acyl-carrier protein] (n-C16:1) + Phosphate → Acyl carrier protein + Hexadecanoyl-phosphate (n-C16:1) | cytosol | - | k141_190_39 or (k141_190_39 and k141_190_40) | -
APG3PAT161: Acyl-phosphate:glycerol-3-phosphate acyltransferase (C16:1) | Glycerol 3-phosphate + Hexadecanoyl-phosphate (n-C16:1) → 1-hexadec-9-enoyl-sn-glycerol 3-phosphate + H+ + Phosphate | cytosol | - | k141_19_41 | -
AGPAT161: 1-hexadec-7-enoyl-sn-glycerol 3-phosphate O-acyltransferase (n-C16:1) | 1-hexadec-9-enoyl-sn-glycerol 3-phosphate + Cis-hexadec-9-enoyl-[acyl-carrier protein] (n-C16:1) → Acyl carrier protein + 1,2-dihexadec-9-enoyl-sn-glycerol 3-phosphate | cytosol | 2.3.1.51 | - | -
DASYN161: CDP-diacylglycerol synthetase (n-C16:1) | CTP + H+ + 1,2-dihexadec-9-enoyl-sn-glycerol 3-phosphate → CDP-1,2-dihexadec-9-enoylglycerol + Diphosphate | cytosol | 2.7.7.41 | k141_126_27 or k141_156_31 | -
PGSA161: Phosphatidylglycerol synthase (n-C16:1) | CDP-1,2-dihexadec-9-enoylglycerol + Glycerol 3-phosphate → CMP + H+ + Phosphatidylglycerophosphate (dihexadec-9-enoyl, n-C16:1) | cytosol | 2.7.8.5 | k141_149_36 or k141_98_1 | -
PGPP161: Phosphatidylglycerol phosphate phosphatase (n-C16:1) | H2O + Phosphatidylglycerophosphate (dihexadec-9-enoyl, n-C16:1) → Phosphatidylglycerol (dihexadec-9-enoyl, n-C16:1) + Phosphate | cytosol | 3.1.3.27 | - | -
ALR4x: Aldose reductase (acetol) | Acetol cytosol + H+ + NADH → (R)-Propane-1,2-diol + NAD+ | cytosol | - | k141_10_12 | -
DAGK120: Diacylglycerol kinase (n-C12:0) | 1,2-Diacyl-sn-glycerol (didodecanoyl, n-C12:0) + ATP → ADP + H+ + 1,2-didodecanoyl-sn-glycerol 3-phosphate | cytosol | - | k141_174_24 | -
DAGK140: Diacylglycerol kinase (n-C14:0) | 1,2-Diacyl-sn-glycerol (ditetradecanoyl, n-C14:0) + ATP → ADP + H+ + 1,2-ditetradecanoyl-sn-glycerol 3-phosphate | cytosol | - | k141_174_24 | -
DASYN140: CDP-diacylglycerol synthetase (n-C14:0) | CTP + H+ + 1,2-ditetradecanoyl-sn-glycerol 3-phosphate → CDP-1,2-ditetradecanoylglycerol + Diphosphate | cytosol | 2.7.7.41 | k141_126_27 or k141_156_31 | -
PGSA140: Phosphatidylglycerol synthase (n-C14:0) | CDP-1,2-ditetradecanoylglycerol + Glycerol 3-phosphate → CMP + H+ + Phosphatidylglycerophosphate (ditetradecanoyl, n-C14:0) | cytosol | - | k141_149_36 or k141_98_1 | -
PGPP140: Phosphatidylglycerol phosphate phosphatase (n-C14:0) | H2O + Phosphatidylglycerophosphate (ditetradecanoyl, n-C14:0) → Phosphatidylglycerol (ditetradecanoyl, n-C14:0) + Phosphate | cytosol | - | - | -
DAGK141: Diacylglycerol kinase (n-C14:1) | 1,2-Diacyl-sn-glycerol (ditetradec-7-enoyl, n-C14:1) + ATP → ADP + H+ + 1,2-ditetradec-7-enoyl-sn-glycerol 3-phosphate | cytosol | - | k141_174_24 | -
DAGK160: Diacylglycerol kinase (n-C16:0) | 1,2-Diacyl-sn-glycerol (dihexadecanoyl, n-C16:0) + ATP → ADP + H+ + 1,2-dihexadecanoyl-sn-glycerol 3-phosphate | cytosol | 2.7.1.107 | k141_174_24 | -
DASYN160: CDP-diacylglycerol synthetase (n-C16:0) | CTP + H+ + 1,2-dihexadecanoyl-sn-glycerol 3-phosphate → CDP-1,2-dihexadecanoylglycerol + Diphosphate | cytosol | 2.7.7.41 | k141_126_27 or k141_156_31 | -
PGSA160: Phosphatidylglycerol synthase (n-C16:0) | CDP-1,2-dihexadecanoylglycerol + Glycerol 3-phosphate → CMP + H+ + Phosphatidylglycerophosphate (dihexadecanoyl, n-C16:0) | cytosol | 2.7.8.5 | k141_149_36 or k141_98_1 | -
PGPP160: Phosphatidylglycerol phosphate phosphatase (n-C16:0) | H2O + Phosphatidylglycerophosphate (dihexadecanoyl, n-C16:0) → Phosphatidylglycerol (dihexadecanoyl, n-C16:0) + Phosphate | cytosol | 3.1.3.27 | k141_55_11 | -
CLPNS160: Cardiolipin synthase (n-C16:0) | 2 Phosphatidylglycerol (dihexadecanoyl, n-C16:0) ⇌ Cardiolipin (tetrahexadecanoyl, n-C16:0) + Glycerol | cytosol | - | k141_68_22 | -
DAGK161: Diacylglycerol kinase (n-C16:1) | 1,2-Diacyl-sn-glycerol (dihexadec-9-enoyl, n-C16:1) + ATP → ADP + H+ + 1,2-dihexadec-9-enoyl-sn-glycerol 3-phosphate | cytosol | - | k141_174_24 | -
DAGK180: Diacylglycerol kinase (n-C18:0) | 1,2-Diacyl-sn-glycerol (dioctadecanoyl, n-C18:0) + ATP → ADP + H+ + 1,2-dioctadecanoyl-sn-glycerol 3-phosphate | cytosol | - | k141_174_24 | -
DASYN180: CDP-diacylglycerol synthetase (n-C18:0) | CTP + H+ + 1,2-dioctadecanoyl-sn-glycerol 3-phosphate → CDP-1,2-dioctadecanoylglycerol + Diphosphate | cytosol | 2.7.7.41 | k141_126_27 or k141_156_31 | -
PGSA180: Phosphatidylglycerol synthase (n-C18:0) | CDP-1,2-dioctadecanoylglycerol + Glycerol 3-phosphate → CMP + H+ + Phosphatidylglycerophosphate (dioctadecanoyl, n-C18:0) | cytosol | 2.7.8.5 | k141_149_36 or k141_98_1 | -
PGPP180: Phosphatidylglycerol phosphate phosphatase (n-C18:0) | H2O + Phosphatidylglycerophosphate (dioctadecanoyl, n-C18:0) → Phosphatidylglycerol (dioctadecanoyl, n-C18:0) + Phosphate | cytosol | 3.1.3.27 | - | -
DAGK181: Diacylglycerol kinase (n-C18:1) | 1,2-Diacyl-sn-glycerol (dioctadec-11-enoyl, n-C18:1) + ATP → ADP + H+ + 1,2-dioctadec-11-enoyl-sn-glycerol 3-phosphate | cytosol | - | k141_174_24 | -
DASYN181: CDP-diacylglycerol synthetase (n-C18:1) | CTP + H+ + 1,2-dioctadec-11-enoyl-sn-glycerol 3-phosphate → CDP-1,2-dioctadec-11-enoylglycerol + Diphosphate | cytosol | 2.7.7.41 | k141_126_27 or k141_156_31 | -
PGSA181: Phosphatidylglycerol synthase (n-C18:1) | CDP-1,2-dioctadec-11-enoylglycerol + Glycerol 3-phosphate → CMP + H+ + Phosphatidylglycerophosphate (dioctadec-11-enoyl, n-C18:1) | cytosol | 2.7.8.5 | k141_149_36 or k141_98_1 | -
PGPP181: Phosphatidylglycerol phosphate phosphatase (n-C18:1) | H2O + Phosphatidylglycerophosphate (dioctadec-11-enoyl, n-C18:1) → Phosphatidylglycerol (dioctadec-11-enoyl, n-C18:1) + Phosphate | cytosol | 3.1.3.27 | - | -
GPDDA1: Glycerophosphodiester phosphodiesterase (Glycerophosphocholine) | Sn-Glycero-3-phosphocholine + H2O → Choline + Glycerol 3-phosphate + H+ | cytosol | 3.1.4.2, 3.1.4.46 | k141_111_4 or k141_192_4 | -
G3PAT120: Glycerol-3-phosphate acyltransferase (C12:0) | Dodecanoyl-ACP (n-C12:0ACP) + Glycerol 3-phosphate → 1-dodecanoyl-sn-glycerol 3-phosphate + Acyl carrier protein | cytosol | 2.3.1.15 | k141_190_39 or k141_190_40 | -
G3PAT141: Glycerol-3-phosphate acyltransferase (C14:1) | Glycerol 3-phosphate + Cis-tetradec-7-enoyl-[acyl-carrier protein] (n-C14:1) → 1-tetradec-7-enoyl-sn-glycerol 3-phosphate + Acyl carrier protein | cytosol | 2.3.1.15 | k141_190_40 | -
G3PAT161: Glycerol-3-phosphate acyltransferase (C16:1) | Glycerol 3-phosphate + Cis-hexadec-9-enoyl-[acyl-carrier protein] (n-C16:1) → 1-hexadec-9-enoyl-sn-glycerol 3-phosphate + Acyl carrier protein | cytosol | 2.3.1.15 | k141_190_39 or k141_190_40 | -
G3PD1ir: Glycerol 3 phosphate dehydrogenase  NAD | Dihydroxyacetone phosphate + H+ + NADH ⇌ Glycerol 3-phosphate + NAD+ | cytosol | 1.1.1.8, 1.1.1.94 | k141_156_16 or k141_68_34 | -
G3PD4: Glycerol 3 phosphate dehydrogenase  menaquinone 7 | Glycerol 3-phosphate + Menaquinone 7 → Dihydroxyacetone phosphate + Menaquinol 7 | cytosol | - | k141_98_5 | -
GPDDA2: Glycerophosphodiester phosphodiesterase (Glycerophosphoethanolamine) | Sn-Glycero-3-phosphoethanolamine + H2O → Ethanolamine + Glycerol 3-phosphate + H+ | cytosol | 3.1.4.2, 3.1.4.46 | k141_111_4 or k141_192_4 | -
GPDDA3: Glycerophosphodiester phosphodiesterase (Glycerophosphoserine) | Glycerophosphoserine + H2O → Glycerol 3-phosphate + H+ + L-Serine | cytosol | 3.1.4.46 | k141_111_4 or k141_192_4 | -
GPDDA4: Glycerophosphodiester phosphodiesterase (Glycerophosphoglycerol) | Glycerophosphoglycerol + H2O → Glycerol 3-phosphate + Glycerol + H+ | cytosol | 3.1.4.46 | k141_111_4 or k141_192_4 | -
GPDDA5: Glycerophosphodiester phosphodiesterase (Glycerophosphoinositol) | Sn-Glycero-3-phospho-1-inositol + H2O → Glycerol 3-phosphate + H+ + Myo-Inositol | cytosol | 3.1.4.44 | k141_111_4 or k141_192_4 | -
LPLIPAL2A141: Lysophospholipase L2 (2-acylglycerophosphotidate, n-C14:1) | 2-tetradec-7-enoyl-sn-glycerol 3-phosphate + H2O → Glycerol 3-phosphate + 2 H+ + Tetradecenoate (n-C14:1) | cytosol | 3.1.1.5 | - | -
2AGPEAT141: 2-acyl-glycerophospho-ethanolamine acyltransferase (n-C14:1) | 2-Acyl-sn-glycero-3-phosphoethanolamine (n-C14:1) + ATP + Tetradecenoate (n-C14:1) → AMP + Phosphatidylethanolamine (ditetradec-7-enoyl, n-C14:1) + Diphosphate | cytosol | - | - | -
LPLIPAL2A161: Lysophospholipase L2 (2-acylglycerophosphotidate, n-C16:1) | 2-hexadec-9-enoyl-sn-glycerol 3-phosphate + H2O → Glycerol 3-phosphate + 2 H+ + Hexadecenoate (n-C16:1) | cytosol | - | - | -
2AGPEAT161: 2-acyl-glycerophospho-ethanolamine acyltransferase (n-C16:1) | 2-Acyl-sn-glycero-3-phosphoethanolamine (n-C16:1) + ATP + Hexadecenoate (n-C16:1) → AMP + Phosphatidylethanolamine (dihexadec-9enoyl, n-C16:1) + Diphosphate | cytosol | - | - | -
PGPP120pp: Phosphatidylglycerol phosphate phosphatase (periplasm, n-C14:0) | H2O + Phosphatidylglycerophosphate (didodecanoyl, n-C12:0) → Phosphatidylglycerol (didodecanoyl, n-C12:0) + Phosphate | periplasm | 3.1.3.27 | - | -
CLPNS120pp: Cardiolipin synthase (periplasmic, n-C12:0) | 2 Phosphatidylglycerol (didodecanoyl, n-C12:0) ⇌ Cardiolipin (tetradodecanoyl, n-C12:0) + Glycerol | periplasm | - | k141_30_25 or k141_68_22 | -
CLPNH120pp: Cardiolipin hydrolase (periplasm, n-C12:0) | Cardiolipin (tetradodecanoyl, n-C12:0) + H2O → H+ + 1,2-didodecanoyl-sn-glycerol 3-phosphate + Phosphatidylglycerol (didodecanoyl, n-C12:0) | periplasm | - | - | -
PAPA120pp: Phosphatidate phosphatase (periplasmic, n-C12:0) | H2O + 1,2-didodecanoyl-sn-glycerol 3-phosphate → 1,2-Diacyl-sn-glycerol (didodecanoyl, n-C12:0) + Phosphate | periplasm | - | - | -
PLIPA2A120pp: Phospholipase A2 (phosphatidate, n-C12:0) (periplasm) | H2O + 1,2-didodecanoyl-sn-glycerol 3-phosphate → 1-dodecanoyl-sn-glycerol 3-phosphate + Dodecanoate (n-C12:0) + H+ | periplasm | 3.1.1.4 | - | -
LPLIPAL1A120pp: Lysophospholipase L1 (2-acylglycerophosphotidate, n-C12:0) (periplasm) | 1-dodecanoyl-sn-glycerol 3-phosphate + H2O → Dodecanoate (n-C12:0) + Glycerol 3-phosphate + H+ | periplasm | 3.1.1.5 | - | -
PLIPA2G120pp: Phospholipase A2 (phosphatidylglycerol, n-C12:0) (periplasm) | H2O + Phosphatidylglycerol (didodecanoyl, n-C12:0) → 1-Acyl-sn-glycero-3-phosphoglycerol (n-C12:0) + Dodecanoate (n-C12:0) + H+ | periplasm | - | - | -
LPLIPAL1G120pp: Lysophospholipase L1 (2-acylglycerophosphoglycerol, n-C12:0) (periplasm) | 1-Acyl-sn-glycero-3-phosphoglycerol (n-C12:0) + H2O → Dodecanoate (n-C12:0) + Glycerophosphoglycerol + H+ | periplasm | - | - | -
CLPNS140pp: Cardiolipin synthase (periplasmic, n-C14:0) | 2 Phosphatidylglycerol (ditetradecanoyl, n-C14:0) ⇌ Cardiolipin (tetratetradecanoyl, n-C14:0) + Glycerol | periplasm | - | k141_30_25 or k141_68_22 | -
CLPNH140pp: Cardiolipin hydrolase (periplasm, n-C14:0) | Cardiolipin (tetratetradecanoyl, n-C14:0) + H2O → H+ + 1,2-ditetradecanoyl-sn-glycerol 3-phosphate + Phosphatidylglycerol (ditetradecanoyl, n-C14:0) | periplasm | - | - | -
PAPA140pp: Phosphatidate phosphatase (periplasmic, n-C14:0) | H2O + 1,2-ditetradecanoyl-sn-glycerol 3-phosphate → 1,2-Diacyl-sn-glycerol (ditetradecanoyl, n-C14:0) + Phosphate | periplasm | - | - | -
CLPNS141pp: Cardiolipin synthase (periplasmic, n-C14:1) | 2 Phosphatidylglycerol (ditetradec-7-enoyl, n-C14:1) ⇌ Cardiolipin (tetratetradec-7-enoyl, n-C14:1) + Glycerol | periplasm | - | k141_30_25 or k141_68_22 | -
CLPNH141pp: Cardiolipin hydrolase (periplasm, n-C14:1) | Cardiolipin (tetratetradec-7-enoyl, n-C14:1) + H2O → H+ + 1,2-ditetradec-7-enoyl-sn-glycerol 3-phosphate + Phosphatidylglycerol (ditetradec-7-enoyl, n-C14:1) | periplasm | - | - | -
PAPA141pp: Phosphatidate phosphatase (periplasmic, n-C14:1) | H2O + 1,2-ditetradec-7-enoyl-sn-glycerol 3-phosphate → 1,2-Diacyl-sn-glycerol (ditetradec-7-enoyl, n-C14:1) + Phosphate | periplasm | - | - | -
PLIPA1A141pp: Phospholipase A1 (phosphatidate, n-C14:1) (periplasm) | H2O + 1,2-ditetradec-7-enoyl-sn-glycerol 3-phosphate → 2-tetradec-7-enoyl-sn-glycerol 3-phosphate + Tetradecenoate (n-C14:1) | periplasm | 3.1.1.32 | - | -
CLPNS160pp: Cardiolipin synthase (periplasmic, n-C16:0) | 2 Phosphatidylglycerol (dihexadecanoyl, n-C16:0) ⇌ Cardiolipin (tetrahexadecanoyl, n-C16:0) + Glycerol | periplasm | - | k141_30_25 or k141_68_22 | -
CLPNH160pp: Cardiolipin hydrolase (periplasm, n-C16:0) | Cardiolipin (tetrahexadecanoyl, n-C16:0) + H2O → H+ + 1,2-dihexadecanoyl-sn-glycerol 3-phosphate + Phosphatidylglycerol (dihexadecanoyl, n-C16:0) | periplasm | - | - | -
PAPA160pp: Phosphatidate phosphatase (periplasmic, n-C16:0) | H2O + 1,2-dihexadecanoyl-sn-glycerol 3-phosphate → 1,2-Diacyl-sn-glycerol (dihexadecanoyl, n-C16:0) + Phosphate | periplasm | 3.1.3.4 | - | -
CLPNS161pp: Cardiolipin synthase (periplasmic, n-C16:1) | 2 Phosphatidylglycerol (dihexadec-9-enoyl, n-C16:1) ⇌ Cardiolipin (tetrahexadec-9-enoyl, n-C16:1) + Glycerol | periplasm | - | k141_30_25 or k141_68_22 | -
CLPNH161pp: Cardiolipin hydrolase (periplasm, n-C16:1) | Cardiolipin (tetrahexadec-9-enoyl, n-C16:1) + H2O → H+ + 1,2-dihexadec-9-enoyl-sn-glycerol 3-phosphate + Phosphatidylglycerol (dihexadec-9-enoyl, n-C16:1) | periplasm | - | - | -
PAPA161pp: Phosphatidate phosphatase (periplasmic, n-C16:1) | H2O + 1,2-dihexadec-9-enoyl-sn-glycerol 3-phosphate → 1,2-Diacyl-sn-glycerol (dihexadec-9-enoyl, n-C16:1) + Phosphate | periplasm | - | - | -
PLIPA1A161pp: Phospholipase A1 (phosphatidate, n-C16:1) (periplasm) | H2O + 1,2-dihexadec-9-enoyl-sn-glycerol 3-phosphate → 2-hexadec-9-enoyl-sn-glycerol 3-phosphate + Hexadecenoate (n-C16:1) | periplasm | - | - | -
CLPNS180pp: Cardiolipin synthase (periplasmic, n-C18:0) | 2 Phosphatidylglycerol (dioctadecanoyl, n-C18:0) ⇌ Cardiolipin (tetraoctadecanoyl, n-C18:0) + Glycerol | periplasm | - | k141_30_25 or k141_68_22 | -
CLPNH180pp: Cardiolipin hydrolase (periplasm, n-C18:0) | Cardiolipin (tetraoctadecanoyl, n-C18:0) + H2O → H+ + 1,2-dioctadecanoyl-sn-glycerol 3-phosphate + Phosphatidylglycerol (dioctadecanoyl, n-C18:0) | periplasm | - | - | -
PAPA180pp: Phosphatidate phosphatase (periplasmic, n-C18:0) | H2O + 1,2-dioctadecanoyl-sn-glycerol 3-phosphate → 1,2-Diacyl-sn-glycerol (dioctadecanoyl, n-C18:0) + Phosphate | periplasm | - | - | -
CLPNS181pp: Cardiolipin synthase (periplasmic, n-C18:1) | 2 Phosphatidylglycerol (dioctadec-11-enoyl, n-C18:1) ⇌ Cardiolipin (tetraoctadec-11-enoyl, n-C18:1) + Glycerol | periplasm | - | k141_30_25 or k141_68_22 | -
CLPNH181pp: Cardiolipin hydrolase (periplasm, n-C18:1) | Cardiolipin (tetraoctadec-11-enoyl, n-C18:1) + H2O → H+ + 1,2-dioctadec-11-enoyl-sn-glycerol 3-phosphate + Phosphatidylglycerol (dioctadec-11-enoyl, n-C18:1) | periplasm | - | - | -
PAPA181pp: Phosphatidate phosphatase (periplasmic, n-C18:1) | H2O + 1,2-dioctadec-11-enoyl-sn-glycerol 3-phosphate → 1,2-Diacyl-sn-glycerol (dioctadec-11-enoyl, n-C18:1) + Phosphate | periplasm | - | - | -
PGPP140pp: Phosphatidylglycerol phosphate phosphatase (periplasm, n-C14:0) | H2O + Phosphatidylglycerophosphate (ditetradecanoyl, n-C14:0) → Phosphatidylglycerol (ditetradecanoyl, n-C14:0) + Phosphate | periplasm | - | - | -
PGPP141pp: Phosphatidylglycerol phosphate phosphatase (periplasm, n-C14:1) | H2O + Phosphatidylglycerophosphate (ditetradec-7-enoyl, n-C14:1) → Phosphatidylglycerol (ditetradec-7-enoyl, n-C14:1) + Phosphate | periplasm | - | - | -
PGPP160pp: Phosphatidylglycerol phosphate phosphatase (periplasm, n-C16:0) | H2O + Phosphatidylglycerophosphate (dihexadecanoyl, n-C16:0) → Phosphatidylglycerol (dihexadecanoyl, n-C16:0) + Phosphate | periplasm | 3.1.3.27 | - | -
PGPP161pp: Phosphatidylglycerol phosphate phosphatase (periplasm, n-C16:1) | H2O + Phosphatidylglycerophosphate (dihexadec-9-enoyl, n-C16:1) → Phosphatidylglycerol (dihexadec-9-enoyl, n-C16:1) + Phosphate | periplasm | 3.1.3.27 | - | -
PGPP180pp: Phosphatidylglycerol phosphate phosphatase (periplasm, n-C18:0) | H2O + Phosphatidylglycerophosphate (dioctadecanoyl, n-C18:0) → Phosphatidylglycerol (dioctadecanoyl, n-C18:0) + Phosphate | periplasm | 3.1.3.27 | - | -
PGPP181pp: Phosphatidylglycerol phosphate phosphatase (periplasm, n-C18:1) | H2O + Phosphatidylglycerophosphate (dioctadec-11-enoyl, n-C18:1) → Phosphatidylglycerol (dioctadec-11-enoyl, n-C18:1) + Phosphate | periplasm | 3.1.3.27 | - | -
PLIPA1E120pp: Phospholipase A1 (phosphatidylethanolamine, n-C12:0) (periplasm) | H2O + Phosphatidylethanolamine (didodecanoyl, n-C12:0) → 2-Acyl-sn-glycero-3-phosphoethanolamine (n-C12:0) + Dodecanoate (n-C12:0) + H+ | periplasm | - | - | -
PLIPA1E141pp: Phospholipase A1 (phosphatidylethanolamine, n-C14:1) (periplasm) | H2O + Phosphatidylethanolamine (ditetradec-7-enoyl, n-C14:1) → 2-Acyl-sn-glycero-3-phosphoethanolamine (n-C14:1) + H+ + Tetradecenoate (n-C14:1) | periplasm | - | - | -
PLIPA1E161pp: Phospholipase A1 (phosphatidylethanolamine, n-C16:1) (periplasm) | H2O + Phosphatidylethanolamine (dihexadec-9enoyl, n-C16:1) → 2-Acyl-sn-glycero-3-phosphoethanolamine (n-C16:1) + H+ + Hexadecenoate (n-C16:1) | periplasm | - | - | -